AGORA2 Vibrio mimicus CAIM 602: Glycolysis/gluconeogenesis
Organism: Vibrio mimicus CAIM 602
32 reactions and 49 genes.

reaction | equation | compartment | EC | gene rule | PMID
6PHBG: 6-phospho-beta-glucosidase | H2O + Salicin 6-phosphate => 2-(Hydroxymethyl)phenol + D-Glucose 6-phosphate | cytosol | 3.2.1.86 | D908_RS11745 or DYA86_RS02895 or D908_RS15380 or DYA86_RS04115 or D908_RS07575 | -
PGI: Glucose-6-Phosphate Isomerase | D-Glucose 6-phosphate <=> D-Fructose 6-phosphate | cytosol | 5.3.1.9 | 1259812.3.3184_27.peg or 1259812.3.3185_27.peg | -
PFK: Phosphofructokinase | ATP + D-Fructose 6-phosphate => ADP + D-Fructose 1,6-bisphosphate + H+ | cytosol | 2.7.1.11 | 1259812.3.1864_22.peg | -
FBA: Fructose-Bisphosphate Aldolase | D-Fructose 1,6-bisphosphate <=> Dihydroxyacetone phosphate + Glyceraldehyde 3-phosphate | cytosol | 4.1.2.13 | 1259812.3.3444_5.peg | -
TPI: Triose-Phosphate Isomerase | Dihydroxyacetone phosphate <=> Glyceraldehyde 3-phosphate | cytosol | 5.3.1.1 | 1259812.3.1881_45.peg | -
GAPD: Glyceraldehyde-3-Phosphate Dehydrogenase | Glyceraldehyde 3-phosphate + NAD+ + phosphate <=> 3-Phospho-D-glyceroyl phosphate + H+ + NADH | cytosol | 1.2.1.12, 1.2.1.59 | 1259812.3.1308_11.peg or 1259812.3.4089_11.peg | -
ACYP: Acylphosphatase | 3-Phospho-D-glyceroyl phosphate + H2O => 3-Phospho-D-glycerate + H+ + phosphate | cytosol | 3.6.1.7 | D908_RS15720 | -
PGK: Phosphoglycerate Kinase | 3-Phospho-D-glycerate + ATP <=> 3-Phospho-D-glyceroyl phosphate + ADP | cytosol | 2.7.2.3 | 1259812.3.3443_30.peg | -
GAPD_NADP: D-Glyceraldehyde-3-phosphate:NADP+ oxidoreductase(phosphorylating) | Glyceraldehyde 3-phosphate + NADP+ + phosphate <=> 3-Phospho-D-glyceroyl phosphate + H+ + NADPH | cytosol | 1.2.1.13, 1.2.1.59 | 1259812.3.3301_15.peg | -
PGM: Phosphoglycerate Mutase | D-Glycerate 2-phosphate <=> 3-Phospho-D-glycerate | cytosol | 5.4.2.1, 5.4.2.11, 5.4.2.12 | 1259812.3.17_34.peg | -
FBP: Fructose-Bisphosphatase | D-Fructose 1,6-bisphosphate + H2O => D-Fructose 6-phosphate + phosphate | cytosol | 3.1.3.11 | 1259812.3.1865_10.peg or 1259812.3.985_8.peg | -
PGMT: Phosphoglucomutase | D-Glucose 1-phosphate <=> D-Glucose 6-phosphate | cytosol | 5.4.2.2, 5.4.2.5, 5.4.2.8 | - | -
6PHBG2: Salicin 6 phosphate glucohydrolase | H2O + Salicin 6-phosphate => 2-(Hydroxymethyl)phenol + beta-D-glucose 6-phosphate | cytosol | 3.2.1.86 | (D908_RS07575 or DYA86_RS02895 or DYA86_RS04115 or D908_RS15380 or D908_RS11745) or (D908_RS11745 or DYA86_RS02895 or DYA86_RS04115 or D908_RS15380 or D908_RS07575) | -
AB6PGH: Arbutin 6-phosphate glucohydrolase | Arbutin 6-phosphate + H2O => D-Glucose 6-phosphate + Hydroquinone | cytosol | 3.2.1.86 | D908_RS07575 or D908_RS11745 or DYA86_RS02895 or DYA86_RS04115 or D908_RS15380 | -
AB6PGH2: Arbutin 6-phosphate glucohydrolase | Arbutin 6-phosphate + H2O => beta-D-glucose 6-phosphate + Hydroquinone | cytosol | 3.2.1.86 | (DYA86_RS02895 or D908_RS15380 or DYA86_RS04115 or D908_RS11745 or D908_RS07575) or (DYA86_RS02895 or DYA86_RS04115 or D908_RS15380 or D908_RS11745 or D908_RS07575) | -
ALCD2x: alcohol dehydrogenase (ethanol) | Ethanol + NAD+ <=> Acetaldehyde + H+ + NADH | cytosol | 1.1.1.1, 1.1.1.71 | (D908_RS05245 or D908_RS06235 or DYA86_RS15850 or yiaY) or (yiaY or DYA86_RS15850 or D908_RS05245 or D908_RS06235) | -
ALDD2x: Aldehyde Dehydrogenase (Acetaldehyde, NAD) | Acetaldehyde + H2O + NAD+ => Acetate + 2 H+ + NADH | cytosol | 1.2.1.3, 1.2.1.5 | D908_RS14890 or exaC or D908_RS15930 | -
ACS: Acetyl Coenzyme A Synthetase | Acetate + ATP + CoA => Acetyl-CoA + AMP + Diphosphate | cytosol | 6.2.1.1 | acs or D908_RS08735 | -
PDHbr: pyruvate dehydrogenase (dihydrolipoamide) reversible | S-Acetyldihydrolipoamide + CoA <=> Acetyl-CoA + dihydrolipoamide | cytosol | 2.3.1.12 | D908_RS16550 | -
PDHc: pyruvate dehydrogenase (dihydrolipoamide dehydrogenase) | dihydrolipoamide + NAD+ => H+ + lipoamide + NADH | cytosol | 1.8.1.4 | D908_RS10190 or D908_RS16555 | -
ALDD8x: aldehyde dehydrogenase D glyceraldehyde NAD | D-Glyceraldehyde + H2O + NAD+ => D-glycerate + 2 H+ + NADH | cytosol | - | exaC or D908_RS14890 or D908_RS15930 | -
BGLA1: 6-phospho-beta-glucosidase | 6-Phospho-beta-D-glucosyl-(1,4)-D-glucose + H2O => D-Glucose 6-phosphate + D-glucose | cytosol | 3.2.1.86 | (D908_RS11745 or DYA86_RS04115 or D908_RS15380 or DYA86_RS02895 or D908_RS07575) or (D908_RS07575 or DYA86_RS04115 or D908_RS15380 or DYA86_RS02895 or D908_RS11745) | -
GALM1r: aldose 1-epimerase (glucose), reversible | beta D-glucose <=> D-glucose | cytosol | 5.1.3.3 | D908_RS15520 | -
HEX1: Hexokinase (D-Glucose:ATP) | ATP + D-glucose => ADP + D-Glucose 6-phosphate + H+ | cytosol | 2.7.1.1, 2.7.1.2 | - | -
ENO: Enolase | D-Glycerate 2-phosphate <=> H2O + Phosphoenolpyruvate | cytosol | 4.2.1.11 | 1259812.3.514_3.peg | -
PYK: Pyruvate Kinase | ADP + H+ + Phosphoenolpyruvate => ATP + Pyruvate | cytosol | 2.7.1.40 | 1259812.3.1321_36.peg or 1259812.3.2890_36.peg or 1259812.3.3451_36.peg | -
LDH_L: L-Lactate Dehydrogenase | L-lactate + NAD+ <=> H+ + NADH + Pyruvate | cytosol | 1.1.1.27 | D908_RS18315 or D908_RS18315 | -
PPS: phosphoenolpyruvate synthase | ATP + H2O + Pyruvate => AMP + 2 H+ + Phosphoenolpyruvate + phosphate | cytosol | 2.7.9.2 | ppsA or D908_RS18305 | -
FRUK: fructose-1-phosphate kinase | ATP + D-Fructose 1-phosphate => ADP + D-Fructose 1,6-bisphosphate + H+ | cytosol | 2.7.1.56 | ((pfkB or D908_RS09095) and unknown gene) or (D908_RS15525 or galK) | -
GLGC: glucose-1-phosphate adenylyltransferase | ATP + D-Glucose 1-phosphate + H+ => ADP alpha-D-glucoside(2-) + Diphosphate | cytosol | 2.7.7.27 | unknown gene and (glgC or glgC or D908_RS05710 or D908_RS13985) | -
PEHL: 3-Phospho-D-erythronate hydro-lyase | 3-Phospho-D-erythronate <=> H2O + Phosphoenol-4-deoxy-3-tetrulosonate | cytosol | - | menC or D908_RS12940 | -
PFK_2: Phosphofructokinase | ATP + D-Tagatose 6-phosphate => ADP + H+ + D-Tagatose 1,6-biphosphate | cytosol | 2.7.1.11 | (unknown gene and (D908_RS09095 or pfkB)) or D908_RS10410 or ispE or (D908_RS15525 or galK) | -

Genes: D908_RS11745, DYA86_RS02895, D908_RS15380, DYA86_RS04115, D908_RS07575, acs, D908_RS08735, D908_RS15720, D908_RS05245, D908_RS06235, DYA86_RS15850, yiaY, D908_RS14890, exaC, D908_RS15930, 1259812.3.514_3.peg, 1259812.3.3444_5.peg, 1259812.3.1865_10.peg, 1259812.3.985_8.peg, pfkB, D908_RS09095, D908_RS15525, galK, D908_RS15520, 1259812.3.1308_11.peg, 1259812.3.4089_11.peg, 1259812.3.3301_15.peg, glgC, D908_RS05710, D908_RS13985, D908_RS18315, D908_RS16550, D908_RS10190, D908_RS16555, menC, D908_RS12940, 1259812.3.1864_22.peg, D908_RS10410, ispE, 1259812.3.3184_27.peg, 1259812.3.3185_27.peg, 1259812.3.3443_30.peg, 1259812.3.17_34.peg, ppsA, D908_RS18305, 1259812.3.1321_36.peg, 1259812.3.2890_36.peg, 1259812.3.3451_36.peg, 1259812.3.1881_45.peg